Pathway: Flagellar assembly - Moraxella sp. DOX410
KEGG pathway mow02040
Organism: Moraxella sp. DOX410 (Prokaryotes > Bacteria > other Gammaproteobacteria > Moraxella)
Derived from the reference map by orthology, which does not show that the pathway is active here.
Only part of this genome's gene assignments is listed here.
Class: Cellular Processes > Cell motility

Genes
* rpoD (RNZ41_04210): RNA polymerase primary sigma factor [K03086]
* rpoN (RNZ41_02955): RNA polymerase sigma-54 factor [K03092]
